Cardiolipin Biosynthesis CL(11:0/17:0/19:0/24:0) (SMP0610481)

Organism: Rattus norvegicus
Category: Metabolite Pathway / Metabolic
Propagated by homology from SMP0184945

Description:
Cardiolipin (CL) is an important component of the inner mitochondrial membrane where it constitutes about 20% of the total lipid composition. It is essential for the optimal function of numerous enzymes that are involved in mitochondrial energy metabolism (Wikipedia). Cardiolipin biosynthesis occurs mainly in the mitochondria, but there also exists an alternative synthesis route for CDP-diacylglycerol that takes place in the endoplasmic reticulum. This second route may supplement this pathway. All membrane-localized enzymes are coloured dark green in the image. First, dihydroxyacetone phosphate (or glycerone phosphate) from glycolysis is used by the cytosolic enzyme glycerol-3-phosphate dehydrogenase [NAD(+)] to synthesize sn-glycerol 3-phosphate. Second, the mitochondrial outer membrane enzyme glycerol-3-phosphate acyltransferase esterifies an acyl-group to the sn-1 position of sn-glycerol 3-phosphate to form 1-acyl-sn-glycerol 3-phosphate (lysophosphatidic acid or LPA). Third, the enzyme 1-acyl-sn-glycerol-3-phosphate acyltransferase converts LPA into phosphatidic acid (PA or 1,2-diacyl-sn-glycerol 3-phosphate) by esterifying an acyl-group to the sn-2 position of the glycerol backbone. PA is then transferred to the inner mitochondrial membrane to continue cardiolipin synthesis. Fourth, magnesium-dependent phosphatidate cytidylyltransferase catalyzes the conversion of PA into CDP-diacylglycerol. Fifth, CDP-diacylglycerol--glycerol-3-phosphate 3-phosphatidyltransferase synthesizes phosphatidylglycerophosphate (PGP). Sixth, phosphatidylglycerophosphatase and protein-tyrosine phosphatase dephosphorylates PGP to form phosphatidylglycerol (PG). Last, cardiolipin synthase catalyzes the synthesis of cardiolipin by transferring a phosphatidyl group from a second CDP-diacylglycerol to PG. It requires a divalent metal cation cofactor.

References:
PMID 15057822, PMID 22673903, PMID 15489334, PMID 15632090